Lysine metabolism in Saccharomyces cerevisiae S288C
Subsystem of Model Exported from COBRA Toolbox (hongzhonglu/yeast_GEM_multi_omics_analysis), a genome-scale metabolic model of Saccharomyces cerevisiae S288C. It holds 8 reactions and 10 genes.

1. 2-aminoadipate transaminase (r_0018)
   2-oxoadipic acid + L-glutamate ⇌ 2-oxoglutarate + L-2-aminoadipate  (cytoplasm)
   Genes: YER152C or ARO8 or BNA3

2. L-aminoadipate-semialdehyde dehydrogenase (NADPH) (r_0678)
   ATP + H+ + L-2-aminoadipate + NADPH → AMP + diphosphate + L-allysine + NADP(+)  (cytoplasm)
   Genes: LYS2 and LYS5

3. saccharopine dehydrogenase (NADP, L-glutamate forming) (r_0989)
   H+ + L-allysine + L-glutamate + NADPH → H2O + L-saccharopine + NADP(+)  (cytoplasm)
   Genes: LYS9

4. saccharopine dehydrogenase (NAD, L-lysine forming) (r_0988)
   H2O + L-saccharopine + NAD → 2-oxoglutarate + H+ + L-lysine + NADH  (cytoplasm)
   Genes: LYS1

5. 2-methylcitrate dehydratase (r_0027)
   homocitrate ⇌ but-1-ene-1,2,4-tricarboxylic acid + H2O  (cytoplasm)
   Genes: LYS4
   Note: MetaNetX ID curated (PR #220)

6. homoacontinate hydratase (r_0542)
   but-1-ene-1,2,4-tricarboxylic acid + H2O ⇌ homoisocitrate  (cytoplasm)
   Genes: ACO2 or LYS4

7. homoisocitrate dehydrogenase (r_0545)
   homoisocitrate + NAD → 2-oxoadipic acid + CO2 + NADH  (cytoplasm)
   Genes: LYS12
   Note: model.S(606,430) curated (PR #222)

8. citrate hydroxymutase (r_4262)
   citrate ⇌ isocitrate  (cytoplasm)
   Genes: ACO2
   Note: added after new annotation (PR #142)

Genes: YER152C, ARO8, BNA3, LYS4, ACO2, LYS12, LYS2, LYS5, LYS1, LYS9